beta-Lactam resistance - Novosphingobium sp. ES2-1
KEGG pathway novo01501
Organism: Novosphingobium sp. ES2-1 (Prokaryotes > Bacteria > Alphaproteobacteria > Novosphingobium)
Genes are placed on KEGG's reference pathway by orthology. The organism may not use every step.
Only part of this genome's gene assignments is listed here.
Class: Human Diseases > Drug resistance: antimicrobial

## Interactions and regulation (reference wiring, genes placed by orthology)
* IM701_14000 [penP] inhibits beta-Lactam antibiotics.
* beta-Lactam antibiotics inhibits IM701_05860 [mrcA]/IM701_14480 [mrcA], mrdA, IM701_11065 [ftsI] and IM701_14800 [acrA].
* bla/IM701_17740 [bla2] inhibits beta-Lactam antibiotics.

## Genes
* nagZ (IM701_11260): (GenBank) beta-N-acetylhexosaminidase [K01207; EC 3.2.1.52]
* IM701_14800: efflux RND transporter periplasmic adaptor subunit [K03585]
* IM701_11065: penicillin-binding protein 2 [K03587; EC 3.4.16.4]
* IM701_05860: transglycosylase domain-containing protein [K05366; EC 2.4.99.28, 3.4.16.4]
* IM701_14480: PBP1A family penicillin-binding protein [K05366; EC 2.4.99.28, 3.4.16.4]
* mrdA (IM701_06400): (GenBank) penicillin-binding protein 2 [K05515; EC 3.4.16.4]
* IM701_14000: serine hydrolase [K17836; EC 3.5.2.6]
* bla (IM701_09070): (GenBank) subclass B3 metallo-beta-lactamase [K17837; EC 3.5.2.6]
* IM701_17740: MBL fold metallo-hydrolase [K17837; EC 3.5.2.6]
